One subsystem of GCF_039832195.1 (pascalaldo/bigg_models_data), a genome-scale metabolic model of an organism or community that the file does not name: 3 reactions and 2 genes.
The model file names no subsystems; reactions are grouped by the subsystem or pathway that their identifiers have in BiGG, VMH, KEGG or MetaCyc, so a group may be only a fragment of its pathway.

reaction | equation | compartment | EC | gene rule | PMID
L-aspartate oxidase | L-Aspartate + NAD+ => 2 H+ + Iminoaspartate + NADH | cytosol | 1.4.1.21 | CLOINNGCF_039832195_00300 | -
L-aspartate oxidase | L-Aspartate + NADP+ => 2 H+ + Iminoaspartate + NADPH | cytosol | 1.4.1.21 | CLOINNGCF_039832195_00300 | -
NAPRTase (rev) | H+ + Nicotinate + 5-Phospho-alpha-D-ribose 1-diphosphate <=> Nicotinate D-ribonucleotide + Diphosphate | cytosol | 2.4.2.11 | CLOINNGCF_039832195_07685 | -

Subsystem: Nicotinate and nicotinamide metabolism